A KEGG organism pathway
Organism: Clinocottus analis (woolly sculpin) (Eukaryotes > Animals > Fishes > other Teleostei) (part 10 of 12)
Derived from the reference map by orthology, which does not show that the pathway is active here.

## Further reactions
  3,4-Dihydroxymandelaldehyde <=> 3,4-Dihydroxyphenylethyleneglycol. 3,4-Dihydroxyphenylethyleneglycol + NAD+ <=> 3,4-Dihydroxymandelaldehyde + NADH + H+ (R04880, EC 1.1.1.1). Catalysed by S-(hydroxymethyl)glutathione dehydrogenase / alcohol dehydrogenase: 137787484, 137787534, 137787536, 137787545, 137788563, 137795929.
  3,4-Dihydroxymandelaldehyde <=> 3,4-Dihydroxymandelate. 3,4-Dihydroxymandelaldehyde + NAD+ + H2O <=> 3,4-Dihydroxymandelate + NADH + H+ (R04882, EC 1.2.1.5). Catalysed by aldehyde dehydrogenase (NAD(P)+): aldh3b4, aldh3b1.
  3,4-Dihydroxymandelaldehyde <=> 3,4-Dihydroxymandelate. 3,4-Dihydroxymandelaldehyde + NADP+ + H2O <=> 3,4-Dihydroxymandelate + NADPH + H+ (R04883, EC 1.2.1.5). Catalysed by aldehyde dehydrogenase (NAD(P)+): aldh3b4, aldh3b1.
  L-Normetanephrine <=> 3-Methoxy-4-hydroxyphenylglycolaldehyde. L-Normetanephrine + H2O + Oxygen <=> 3-Methoxy-4-hydroxyphenylglycolaldehyde + Ammonia + Hydrogen peroxide (R04893, EC 1.4.3.4). Catalysed by monoamine oxidase: maoa, si:ch211-127i16.2.
  L-Glutamate 5-semialdehyde <=> L-Glutamate. L-Glutamate 5-semialdehyde + NAD+ + H2O <=> L-Glutamate + NADH + H+ (R00245, EC 1.2.1.88). Catalysed by 1-pyrroline-5-carboxylate dehydrogenase: aldh4a1.
  3'-Phosphoadenylyl sulfate <=> Adenylyl sulfate. 3'-Phosphoadenylyl sulfate + H2O <=> Adenylyl sulfate + Orthophosphate (R00508, EC 3.1.3.7). Catalysed by 3'(2'), 5'-bisphosphate nucleotidase: bpnt1 (137785618); Golgi-resident PAP phosphatase: bpnt2 (137782322).
  D-Galactose <=> Galactitol. D-Galactose + NADH + H+ <=> Galactitol + NAD+ (R01093, EC 1.1.1.21). Catalysed by aldehyde reductase: 137791878.
  D-Galactose <=> Galactitol. D-Galactose + NADPH + H+ <=> Galactitol + NADP+ (R01095, EC 1.1.1.21). Catalysed by aldehyde reductase: 137791878.
  UDP-alpha-D-galactose <=> Lactose. UDP-alpha-D-galactose + D-Glucose <=> UDP + Lactose (R00503, EC 2.4.1.22). Catalysed by beta-1,4-galactosyltransferase 1: 137788870, b4galt1l; beta-1,4-galactosyltransferase 2: b4galt2.
  Lactose <=> alpha-D-Glucose + D-Galactose. Lactose + H2O <=> alpha-D-Glucose + D-Galactose (R01678, EC 3.2.1.108, 3.2.1.23). Catalysed by lactase-phlorizin hydrolase: 137783194; beta-galactosidase: glb1.
  Raffinose <=> Sucrose. Raffinose + H2O <=> D-Galactose + Sucrose (R01103, EC 3.2.1.22). Catalysed by alpha-galactosidase: gla (137795026), 137795598.
  Melibiose <=> D-Glucose. Melibiose + H2O <=> D-Galactose + D-Glucose (R01101, EC 3.2.1.22). Catalysed by alpha-galactosidase: gla, 137795598.
  D-Gal alpha 1->6D-Gal alpha 1->6D-Glucose <=> D-Galactose. D-Gal alpha 1->6D-Gal alpha 1->6D-Glucose + H2O <=> D-Galactose + Melibiose (R05549, EC 3.2.1.22). Catalysed by alpha-galactosidase: gla, 137795598.
  Raffinose <=> Stachyose. Stachyose + H2O <=> Raffinose + D-Galactose (R03634, EC 3.2.1.22). Catalysed by alpha-galactosidase: gla, 137795598.
  1-Alkyl-2-acylglycerol <=> 1-Alkyl-2-acylglycerophosphoethanolamine. CDP-ethanolamine + 1-Alkyl-2-acylglycerol <=> CMP + 1-Alkyl-2-acylglycerophosphoethanolamine (R06364, EC 2.7.8.1). Catalysed by ethanolaminephosphotransferase: selenoi; choline/ethanolamine phosphotransferase: cept1b.
  sn-Glycerol 3-phosphate <=> Glycerol. ATP + Glycerol <=> ADP + sn-Glycerol 3-phosphate (R00847, EC 2.7.1.30). Catalysed by glycerol kinase: 137782811, zgc:172295 (137794105).
  sn-Glycerol 3-phosphate <=> Glycerone phosphate. sn-Glycerol 3-phosphate + FAD <=> Glycerone phosphate + FADH2 (R00848, EC 1.1.5.3). Catalysed by glycerol-3-phosphate dehydrogenase: gpd2 (137794127).
  Acylglycerone phosphate <=> O-Alkylglycerone phosphate. Acylglycerone phosphate + Long-chain alcohol <=> O-Alkylglycerone phosphate + Long-chain acid anion (R04311, EC 2.5.1.26). Catalysed by alkyldihydroxyacetonephosphate synthase: agps (137783120).
  1-Alkyl-2-acetyl-sn-glycerol <=> 2-Acetyl-1-alkyl-sn-glycero-3-phosphocholine. CDP-choline + 1-Alkyl-2-acetyl-sn-glycerol <=> CMP + 2-Acetyl-1-alkyl-sn-glycero-3-phosphocholine (R04321, EC 2.7.8.2). Catalysed by diacylglycerol cholinephosphotransferase: chpt1; choline/ethanolamine phosphotransferase: cept1b.
  2-Acetyl-1-alkyl-sn-glycero-3-phosphocholine <=> 1-Organyl-2-lyso-sn-glycero-3-phosphocholine. Acetyl-CoA + 1-Organyl-2-lyso-sn-glycero-3-phosphocholine <=> CoA + 2-Acetyl-1-alkyl-sn-glycero-3-phosphocholine (R03437, EC 2.3.1.67). Catalysed by lysophosphatidylcholine acyltransferase / lyso-PAF acetyltransferase: 137781470, lpcat1 (137784839), lpcat2 (137805214); lysophospholipid acyltransferase: lpcat4 (137792650).
  1-Organyl-2-lyso-sn-glycero-3-phosphocholine <=> 1-Radyl-2-acyl-sn-glycero-3-phosphocholine. Acyl-CoA + 1-Organyl-2-lyso-sn-glycero-3-phosphocholine <=> CoA + 1-Radyl-2-acyl-sn-glycero-3-phosphocholine (R03438, EC 2.3.1.23). Catalysed by lysophosphatidylcholine acyltransferase / lyso-PAF acetyltransferase: 137781470, lpcat1, lpcat2.
  1-Organyl-2-lyso-sn-glycero-3-phosphocholine <=> 1-Radyl-2-acyl-sn-glycero-3-phosphocholine. 1-Radyl-2-acyl-sn-glycero-3-phosphocholine + H2O <=> 1-Organyl-2-lyso-sn-glycero-3-phosphocholine + Carboxylate (R07387, EC 3.1.1.4). Catalysed by secretory phospholipase A2: pla2g1b, 137783983, 137784019, pla2g3, pla2g10, proca1, pla2g12a, 137793166, 137794789, 137794790; phospholipase B1, membrane-associated: 137785672, si:dkey-177p2.18, plb1, 137802386; cytosolic phospholipase A2: 137779760, 137779762, 137779763, 137799059; calcium-independent phospholipase A2: pla2g6; HRAS-like suppressor 3: 137787817, 137790122, plaat1l.
  2-Acetyl-1-alkyl-sn-glycero-3-phosphocholine <=> 1-Organyl-2-lyso-sn-glycero-3-phosphocholine. 2-Acetyl-1-alkyl-sn-glycero-3-phosphocholine + H2O <=> 1-Organyl-2-lyso-sn-glycero-3-phosphocholine + Acetate (R04452, EC 3.1.1.47). Catalysed by platelet-activating factor acetylhydrolase: pla2g7 (137785318); platelet-activating factor acetylhydrolase IB subunit alpha: 137802157; platelet-activating factor acetylhydrolase IB subunit beta/gamma: pafah1b3 (137781292), pafah1b2 (137802928).
  1,2-Diacyl-sn-glycerol <=> Phosphatidate. ATP + 1,2-Diacyl-sn-glycerol <=> ADP + Phosphatidate (R02240, EC 2.7.1.107). Catalysed by diacylglycerol kinase (ATP): dgkb (137781202), dgkg (137782662), 137782715, dgkh (137782938), 137790285, dgki (137791600), si:dkey-172j4.3 (137792116), dgke (137793024), 137794047, dgkab (137796220), dgkzb (137799714), dgkaa (137800294).
  N-Acetyl-D-glucosamine 6-phosphate <=> D-Glucosamine 6-phosphate. N-Acetyl-D-glucosamine 6-phosphate + H2O <=> D-Glucosamine 6-phosphate + Acetate (R02059, EC 3.5.1.25). Catalysed by N-acetylglucosamine-6-phosphate deacetylase: amdhd2 (137786281).
  cis-4-Hydroxy-D-proline <=> 1-Pyrroline-4-hydroxy-2-carboxylate. cis-4-Hydroxy-D-proline + Oxygen <=> 1-Pyrroline-4-hydroxy-2-carboxylate + Hydrogen peroxide (R04221, EC 1.4.3.3). Catalysed by D-amino-acid oxidase: 137805474.
  3-(Methylthio)propanoate <=> 1,2-Dihydroxy-5-(methylthio)pent-1-en-3-one. 1,2-Dihydroxy-5-(methylthio)pent-1-en-3-one + Oxygen <=> 3-(Methylthio)propanoate + Formate + CO (R07363, EC 1.13.11.53). Catalysed by 1,2-dihydroxy-3-keto-5-methylthiopentene dioxygenase: adi1.
  Ethylene oxide <=> Ethylene glycol. Ethylene oxide + H2O <=> Ethylene glycol (R05842, EC 3.3.2.10). Catalysed by soluble epoxide hydrolase / lipid-phosphate phosphatase: ephx2 (137786593).
  Phytic acid <=> 1-Diphosinositol pentakisphosphate. ATP + Phytic acid <=> ADP + 1-Diphosinositol pentakisphosphate (R05799, EC 2.7.4.24). Catalysed by inositol-hexakisphosphate/diphosphoinositol-pentakisphosphate 1-kinase: ppip5k1a (137786224), ppip5k1b (137803725).
  5-PP-InsP5 <=> 1D-myo-Inositol 1,5-bis(diphosphate) 2,3,4,6-tetrakisphosphate. ATP + 5-PP-InsP5 <=> ADP + 1D-myo-Inositol 1,5-bis(diphosphate) 2,3,4,6-tetrakisphosphate (R08964, EC 2.7.4.24). Catalysed by inositol-hexakisphosphate/diphosphoinositol-pentakisphosphate 1-kinase: ppip5k1a, ppip5k1b.
  Calcidiol <=> Secalciferol. Calcidiol + 2 Reduced adrenal ferredoxin + 2 H+ + Oxygen <=> Secalciferol + 2 Oxidized adrenal ferredoxin + H2O (R09516, EC 1.14.15.16). Catalysed by vitamin D3 24-hydroxylase: cyp24a1 (137796751).
  Calcitriol <=> Calcitetrol. Calcitriol + 2 Reduced adrenal ferredoxin + 2 H+ + Oxygen <=> Calcitetrol + 2 Oxidized adrenal ferredoxin + H2O (R09515, EC 1.14.15.16). Catalysed by vitamin D3 24-hydroxylase: cyp24a1.
  1-Acylglycerol <=> 1-Acyl-sn-glycerol 3-phosphate. ATP + 1-Acylglycerol <=> ADP + 1-Acyl-sn-glycerol 3-phosphate (R02757, EC 2.7.1.94). Catalysed by acylglycerol kinase: agk (137804164).
  1-Acylglycerol <=> 1,2-Diacyl-sn-glycerol. Acyl-CoA + 1-Acylglycerol <=> CoA + 1,2-Diacyl-sn-glycerol (R03755, EC 2.3.1.22). Catalysed by 2-acylglycerol O-acyltransferase 2: mogat3a (137792493), mogat2 (137802870).
  1-Acylglycerol <=> 1,2-Diacyl-sn-glycerol. 2,3-Dehydroacyl-CoA + 1-Acylglycerol <=> CoA + 1,2-Diacyl-sn-glycerol (R03756, EC 2.3.1.22). Catalysed by 2-acylglycerol O-acyltransferase 2: mogat3a, mogat2.
  Lactosylceramide <=> Globotriaosylceramide. H2O + Globotriaosylceramide <=> D-Galactose + Lactosylceramide (R05961, EC 3.2.1.22). Catalysed by alpha-galactosidase: gla, 137795598.
  Globotriaosylceramide <=> Globoside. H2O + Globoside <=> N-Acetyl-D-galactosamine + Globotriaosylceramide (R05963, EC 3.2.1.52). Catalysed by hexosaminidase: 137783657, hexb, hexa.
  Galactosylgloboside <=> Monosialylgalactosylgloboside. CMP-N-acetylneuraminate + Galactosylgloboside <=> CMP + Monosialylgalactosylgloboside (R05967, EC 2.4.3.2). Catalysed by beta-galactoside alpha-2,3-sialyltransferase (sialyltransferase 4A): 137784643; beta-galactoside alpha-2,3-sialyltransferase (sialyltransferase 4B): st3gal2.
  Monosialylgalactosylgloboside <=> V3(NeuAc)2-Gb5Cer. Monosialylgalactosylgloboside + CMP-N-acetylneuraminate <=> V3(NeuAc)2-Gb5Cer + CMP (R13175, EC 2.4.3.8). Catalysed by alpha-N-acetylneuraminate alpha-2,8-sialyltransferase (sialyltransferase 8A): st8sia1.
  Lactosylceramide <=> iGb3-Cer. UDP-D-galactose + Lactosylceramide <=> UDP + iGb3-Cer (R11320, EC 2.4.1.87). Catalysed by alpha-1,3-galactosyltransferase 2: 137796674.
  GM3 <=> GM2. UDP-N-acetyl-D-galactosamine + GM3 <=> UDP + GM2 (R05939, EC 2.4.1.92). Catalysed by (N-Acetylneuraminyl)-galactosylglucosylceramide N-acetylgalactosaminyltransferase: b4galnt1b (137796651), b4galnt1a (137800435).
  GM2 <=> GM1. UDP-D-galactose + GM2 <=> UDP + GM1 (R05941, EC 2.4.1.62). Catalysed by ganglioside galactosyltransferase: b3galt4 (137801219).
  GM1 <=> GD1a. CMP-N-acetylneuraminate + GM1 <=> CMP + GD1a (R05942, EC 2.4.3.2). Catalysed by beta-galactoside alpha-2,3-sialyltransferase (sialyltransferase 4A): 137784643; beta-galactoside alpha-2,3-sialyltransferase (sialyltransferase 4B): st3gal2.
  GD1a <=> GT1a. CMP-N-acetylneuraminate + GD1a <=> CMP + GT1a (R05943, EC 2.4.3.-). Catalysed by alpha-N-acetyl-neuraminate alpha-2,8-sialyltransferase (sialyltransferase 8E): st8sia5.
  GM2 <=> GM1. GM1 + H2O <=> GM2 + D-Galactose (R06010, EC 3.2.1.23). Catalysed by beta-galactosidase: glb1.
  GM3 <=> GM2. GM2 + H2O <=> GM3 + N-Acetyl-D-galactosamine (R06004, EC 3.2.1.52). Catalysed by hexosaminidase: 137783657, hexb, hexa.
  GD3 <=> GD2. UDP-N-acetyl-D-galactosamine + GD3 <=> UDP + GD2 (R05946, EC 2.4.1.92). Catalysed by (N-Acetylneuraminyl)-galactosylglucosylceramide N-acetylgalactosaminyltransferase: b4galnt1b, b4galnt1a.
  GD2 <=> GD1b. UDP-D-galactose + GD2 <=> UDP + GD1b (R05948, EC 2.4.1.62). Catalysed by ganglioside galactosyltransferase: b3galt4.
  GD1b <=> GT1b. CMP-N-acetylneuraminate + GD1b <=> CMP + GT1b (R05949, EC 2.4.3.2). Catalysed by beta-galactoside alpha-2,3-sialyltransferase (sialyltransferase 4A): 137784643; beta-galactoside alpha-2,3-sialyltransferase (sialyltransferase 4B): st3gal2.
  GT1b <=> GQ1b. CMP-N-acetylneuraminate + GT1b <=> CMP + GQ1b (R05950, EC 2.4.99.-). Catalysed by alpha-N-acetyl-neuraminate alpha-2,8-sialyltransferase (sialyltransferase 8E): st8sia5.
  GT3 <=> GT2. UDP-N-acetyl-D-galactosamine + GT3 <=> UDP + GT2 (R05952, EC 2.4.1.92). Catalysed by (N-Acetylneuraminyl)-galactosylglucosylceramide N-acetylgalactosaminyltransferase: b4galnt1b, b4galnt1a.
  GT2 <=> GT1c. UDP-D-galactose + GT2 <=> UDP + GT1c (R05953, EC 2.4.1.62). Catalysed by ganglioside galactosyltransferase: b3galt4.
  Choline phosphate <=> Choline. Choline phosphate + H2O <=> Choline + Orthophosphate (R06871, EC 3.1.3.75). Catalysed by phosphoethanolamine/phosphocholine phosphatase: phospho1 (137786243), 137789608.
  Phosphatidylethanolamine <=> Phosphatidate. Phosphatidylethanolamine + H2O <=> Ethanolamine + Phosphatidate (R02051, EC 3.1.4.4). Catalysed by phospholipase D1/2: pld1a, pld1b, pld2.
  Phosphatidylethanolamine <=> Phosphatidylserine. Phosphatidylethanolamine + L-Serine <=> Phosphatidylserine + Ethanolamine (R07376, EC 2.7.8.29). Catalysed by phosphatidylserine synthase 2: ptdss2 (137804238).
  CDP-diacylglycerol <=> Phosphatidylglycerophosphate. CDP-diacylglycerol + sn-Glycerol 3-phosphate <=> CMP + Phosphatidylglycerophosphate (R01801, EC 2.7.8.5). Catalysed by CDP-diacylglycerol---glycerol-3-phosphate 3-phosphatidyltransferase: 137789235.
  CDP-diacylglycerol + Phosphatidylglycerol <=> Cardiolipin. Phosphatidylglycerol + CDP-diacylglycerol <=> Cardiolipin + CMP (R02030, EC 2.7.8.41). Catalysed by cardiolipin synthase (CMP-forming): crls1 (137779829).
  D-Glucose 6-phosphate <=> D-Glucose. ATP + D-Glucose <=> ADP + D-Glucose 6-phosphate (R00299, EC 2.7.1.1, 2.7.1.2). Catalysed by hexokinase: 137791883, 137791969, 137798789, 137802220, hk2; glucokinase: gck.
  D-Glucose 6-phosphate <=> D-Glucose. D-Glucose 6-phosphate + H2O <=> D-Glucose + Orthophosphate (R00303, EC 3.1.3.9). Catalysed by glucose-6-phosphatase: g6pc3, g6pc1a.2.
  D-Glucose 6-phosphate <=> D-Fructose 6-phosphate (R00771, EC 5.3.1.9). Catalysed by glucose-6-phosphate isomerase: gpib, gpia.
  D-Glucose 6-phosphate <=> 1D-myo-Inositol 3-phosphate (R07324, EC 5.5.1.4). Catalysed by myo-inositol-1-phosphate synthase: 137802605.
  D-Ornithine <=> 5-Amino-2-oxopentanoic acid. D-Ornithine + H2O + Oxygen <=> 5-Amino-2-oxopentanoic acid + Ammonia + Hydrogen peroxide (R02457, EC 1.4.3.3). Catalysed by D-amino-acid oxidase: 137805474.
  Lactosylceramide <=> Glucosylceramide. Lactosylceramide + H2O <=> Glucosylceramide + D-Galactose (R03355, EC 3.2.1.23). Catalysed by beta-galactosidase: glb1.
  Lactosylceramide <=> GA2. UDP-N-acetyl-D-galactosamine + Lactosylceramide <=> UDP + GA2 (R05938, EC 2.4.1.92). Catalysed by (N-Acetylneuraminyl)-galactosylglucosylceramide N-acetylgalactosaminyltransferase: b4galnt1b, b4galnt1a.
  GA2 <=> Asialo-GM1. UDP-D-galactose + GA2 <=> UDP + Asialo-GM1 (R05956, EC 2.4.1.62). Catalysed by ganglioside galactosyltransferase: b3galt4.
  Asialo-GM1 <=> GM1b. CMP-N-acetylneuraminate + Asialo-GM1 <=> CMP + GM1b (R05957, EC 2.4.3.2). Catalysed by beta-galactoside alpha-2,3-sialyltransferase (sialyltransferase 4A): 137784643; beta-galactoside alpha-2,3-sialyltransferase (sialyltransferase 4B): st3gal2.
  GM1b <=> GD1c. CMP-N-acetylneuraminate + GM1b <=> CMP + GD1c (R05958). Catalysed by alpha-N-acetyl-neuraminate alpha-2,8-sialyltransferase (sialyltransferase 8E): st8sia5.
  Lactosylceramide <=> Lactosylceramide sulfate. 3'-Phosphoadenylyl sulfate + Lactosylceramide <=> Adenosine 3',5'-bisphosphate + Lactosylceramide sulfate (R12960, EC 2.8.2.11). Catalysed by galactosylceramide sulfotransferase: gal3st1a, gal3st1b.
  Lactosylceramide sulfate <=> Gangliotriaosylceramide-II3 sulfate. UDP-N-acetyl-D-galactosamine + Lactosylceramide sulfate <=> UDP + Gangliotriaosylceramide-II3 sulfate (R12962, EC 2.4.1.92). Catalysed by (N-Acetylneuraminyl)-galactosylglucosylceramide N-acetylgalactosaminyltransferase: b4galnt1b, b4galnt1a.
  Lactosylceramide sulfate <=> Gangliotriaosylceramide-II3 sulfate. Gangliotriaosylceramide-II3 sulfate + H2O <=> Lactosylceramide sulfate + N-Acetyl-D-galactosamine (R12963, EC 3.2.1.52). Catalysed by hexosaminidase: 137783657, hexb, hexa.
  Lactosylceramide <=> Lactosylceramide sulfate. Lactosylceramide sulfate + H2O <=> Lactosylceramide + Sulfate (R12961, EC 3.1.6.8). Catalysed by arylsulfatase A: arsa.
  Glutathione <=> Cys-Gly. Glutathione + H2O <=> Cys-Gly + L-Glutamate (R00494, EC 3.4.19.13). Catalysed by gamma-glutamyltranspeptidase / glutathione hydrolase: 137793394; gamma-glutamyltranspeptidase / glutathione hydrolase / leukotriene-C4 hydrolase: ggt1a (137778968), ggt5a (137778996), ggt5b (137783767), ggt1b (137784010).
  Cys-Gly <=> Glycine + L-Cysteine. Cys-Gly + H2O <=> L-Cysteine + Glycine (R00899, EC 3.4.11.1). Catalysed by leucyl aminopeptidase: zgc:152830 (137779114); cytosol aminopeptidase: lap3 (137793082).
  Glutathione <=> (5-L-Glutamyl)-L-amino acid. Glutathione + L-Amino acid <=> Cys-Gly + (5-L-Glutamyl)-L-amino acid (R01262, EC 2.3.2.2). Catalysed by gamma-glutamyltranspeptidase / glutathione hydrolase: 137793394; gamma-glutamyltranspeptidase / glutathione hydrolase / leukotriene-C4 hydrolase: ggt1a, ggt5a, ggt5b, ggt1b.
  (5-L-Glutamyl)-L-amino acid <=> 5-Oxoproline. (5-L-Glutamyl)-L-amino acid <=> 5-Oxoproline + L-Amino acid (R03749, EC 4.3.2.9). Catalysed by gamma-glutamylcyclotransferase: ggcta.
  Glutathione <=> R-S-Glutathione. RX + Glutathione <=> Halide + R-S-Glutathione (R03522, EC 2.5.1.18). Catalysed by glutathione S-transferase kappa 1: gstk1 (137781295); glutathione transferase: lancl1 (137794272).
  R-S-Glutathione <=> R-S-Cysteinylglycine. R-S-Glutathione + H2O <=> R-S-Cysteinylglycine + L-Glutamate (R03916, EC 2.3.2.2). Catalysed by gamma-glutamyltranspeptidase / glutathione hydrolase: 137793394; gamma-glutamyltranspeptidase / glutathione hydrolase / leukotriene-C4 hydrolase: ggt1a, ggt5a, ggt5b, ggt1b.
  R-S-Cysteinylglycine <=> S-Substituted L-cysteine. R-S-Cysteinylglycine + H2O <=> S-Substituted L-cysteine + Glycine (R04951, EC 3.4.11.1). Catalysed by leucyl aminopeptidase: zgc:152830; cytosol aminopeptidase: lap3.
  S-Substituted L-cysteine <=> S-Substituted N-acetyl-L-cysteine. Acetyl-CoA + S-Substituted L-cysteine <=> CoA + S-Substituted N-acetyl-L-cysteine (R04950, EC 2.3.1.80). Catalysed by N-acetyltransferase 8: 137787362.
  Glutathione disulfide <=> Glutathione. 2 Glutathione + NADP+ <=> Glutathione disulfide + NADPH + H+ (R00115, EC 1.8.1.7). Catalysed by glutathione reductase (NADPH): gsr (137796043).
  Glutathione <=> 5-Oxoproline + Cys-Gly. Glutathione <=> Cys-Gly + 5-Oxoproline (R11861, EC 4.3.2.7). Catalysed by glutathione-specific gamma-glutamylcyclotransferase: chac1 (137785330), 137787795, chac2 (137789677).
  Glutathione disulfide <=> Glutathione. Hydrogen peroxide + 2 Glutathione <=> Glutathione disulfide + 2 H2O (R00274, EC 1.11.1.9). Catalysed by glutathione peroxidase: gpx2 (137787531), gpx9 (137789215), gpx3 (137790371), gpx7 (137793636), gpx1b (137795890), gpx8 (137805359).
  Glutathione disulfide <=> Glutathione. Insulin + 2 Glutathione <=> Reduced insulin + Glutathione disulfide (R02824, EC 1.8.4.2). Catalysed by protein-disulfide reductase (glutathione): txndc12 (137781433).
  Glutathione disulfide <=> Glutathione. Lipid hydroperoxide + 2 Glutathione <=> Lipid + Glutathione disulfide + 2 H2O (R03167, EC 1.11.1.12). Catalysed by phospholipid-hydroperoxide glutathione peroxidase: 137779359, gpx4a (137795521).
  Glutathione disulfide <=> Glutathione. Protein dithiol + Glutathione disulfide <=> Protein disulfide + 2 Glutathione (R03915, EC 1.8.4.2). Catalysed by protein-disulfide reductase (glutathione): txndc12.
  Glutathione disulfide <=> Glutathione. 2 Glutathione + ROOH <=> Glutathione disulfide + H2O + ROH (R12578, EC 1.11.1.27). Catalysed by peroxiredoxin 6: prdx6, 137802420.
  Lc4Cer <=> 3'-isoLM1. CMP-N-acetylneuraminate + Lc4Cer <=> CMP + 3'-isoLM1 (R06153, EC 2.4.3.6). Catalysed by N-acetyllactosaminide alpha-2,3-sialyltransferase (sialyltransferase 6): st3gal3a (137795613), st3gal3b (137802745); beta-galactoside alpha-2,3-sialyltransferase (sialyltransferase 4C): st3gal4 (137791017).
  Paragloboside <=> nLc5Cer. UDP-N-acetyl-D-glucosamine + Paragloboside <=> UDP + nLc5Cer (R05975, EC 2.4.1.149). Catalysed by N-acetyllactosaminide beta-1,3-N-acetylglucosaminyltransferase: b3gnt2b (137780294), si:dkey-175m17.6 (137784119), si:dkey-160o24.3 (137789314), b3gnt2a (137798669).
  nLc5Cer <=> nLc6Cer. UDP-D-galactose + nLc5Cer <=> UDP + nLc6Cer (R06033, EC 2.4.1.-). Catalysed by beta-1,4-galactosyltransferase 1: 137788870, b4galt1l; beta-1,4-galactosyltransferase 3: si:dkey-199f5.8, b4galt3; beta-1,4-galactosyltransferase 4: b4galt4.
  IV2Fuc-nLc4Cer <=> III3,IV2Fuc-nLc4Cer. GDP-L-fucose + IV2Fuc-nLc4Cer <=> GDP + III3,IV2Fuc-nLc4Cer (R06095, EC 2.4.1.152). Catalysed by 4-galactosyl-N-acetylglucosaminide 3-alpha-L-fucosyltransferase: 137784745.
  Paragloboside <=> III3Fuc-nLc4Cer. GDP-L-fucose + Paragloboside <=> GDP + III3Fuc-nLc4Cer (R06025, EC 2.4.1.152). Catalysed by 4-galactosyl-N-acetylglucosaminide 3-alpha-L-fucosyltransferase: 137784745.
  L-Fucose <=> L-Fucono-1,5-lactone. L-Fucose + NAD+ <=> L-Fucono-1,5-lactone + NADH + H+ (R08926, EC 1.1.1.122). Catalysed by D-threo-aldose 1-dehydrogenase: hsd17b14.
  Dolichyl diphosphate <=> Dolichyl phosphate. Dolichyl diphosphate + H2O <=> Dolichyl phosphate + Orthophosphate (R01004, EC 3.6.1.43). Catalysed by dolichyldiphosphatase: dolpp1 (137783940).
  Peptide <=> L-Proline. Peptide + H2O <=> L-Proline + Peptide (R00135, EC 3.4.11.5). Catalysed by cytosol aminopeptidase: lap3.
  Pyridoxal <=> Pyridoxal phosphate. Pyridoxal phosphate + H2O <=> Pyridoxal + Orthophosphate (R00173, EC 3.1.3.74). Catalysed by pyridoxal phosphatase: pdxp; pyridoxal phosphate phosphatase PHOSPHO2: phospho2.
  P1,P3-Bis(5'-adenosyl) triphosphate <=> ADP. P1,P3-Bis(5'-adenosyl) triphosphate + H2O <=> ADP + AMP (R00187, EC 3.6.1.29). Catalysed by bis(5'-adenosyl)-triphosphatase: 137796611; ectonucleotide pyrophosphatase/phosphodiesterase family member 4: enpp4 (137793983).
  4-Hydroxy-2-oxoglutarate <=> Glyoxylate. 4-Hydroxy-2-oxoglutarate <=> Pyruvate + Glyoxylate (R00470, EC 4.1.3.16). Catalysed by 4-hydroxy-2-oxoglutarate aldolase: hoga1.
  L-Asparagine <=> L-Aspartate. L-Asparagine + H2O <=> L-Aspartate + Ammonia (R00485, EC 3.5.1.1). Catalysed by L-asparaginase / beta-aspartyl-peptidase: asrgl1 (137779983), si:dkey-103j14.5 (137780112).
  L-Asparagine <=> L-Aspartate. ATP + L-Aspartate + L-Glutamine + H2O <=> AMP + Diphosphate + L-Asparagine + L-Glutamate (R00578, EC 6.3.5.4). Catalysed by asparagine synthase (glutamine-hydrolysing): asns (137785086).
  ITP <=> IDP. ITP + H2O <=> IDP + Orthophosphate (R00719, EC 3.6.1.5). Catalysed by apyrase: entpd1, entpd3.
  IDP <=> IMP. IDP + H2O <=> IMP + Orthophosphate (R00961, EC 3.6.1.5, 3.6.1.6, 3.6.1.64). Catalysed by apyrase: entpd1, entpd3; ectonucleoside triphosphate diphosphohydrolase 5/6: 137785382, entpd5a, entpd6; soluble calcium-activated nucleotidase 1: cant1a, cant1b; ectonucleoside triphosphate diphosphohydrolase 4: 137790068, entpd4; U8 snoRNA-decapping enzyme: zgc:103759 (137800494).
  ITP <=> IMP. ITP + H2O <=> IMP + Diphosphate (R00720, EC 3.6.1.66). Catalysed by XTP/dITP diphosphohydrolase: itpa.
  ITP <=> IDP. ATP + IDP <=> ADP + ITP (R00722, EC 2.7.4.6). Catalysed by nucleoside-diphosphate kinase: nme4; adenylate/nucleoside-diphosphate kinase: ak9.
  Ethanol <=> Acetaldehyde. Ethanol + NADP+ <=> Acetaldehyde + NADPH + H+ (R00746, EC 1.1.1.2). Catalysed by alcohol dehydrogenase (NADP+): akr1a1b, akr1a1a.
  Ethanol <=> Acetaldehyde. Ethanol + NAD+ <=> Acetaldehyde + NADH + H+ (R00754, EC 1.1.1.1). Catalysed by S-(hydroxymethyl)glutathione dehydrogenase / alcohol dehydrogenase: 137787484, 137787534, 137787536, 137787545, 137788563, 137795929.
  D-Sorbitol <=> D-Fructose. D-Sorbitol + NAD+ <=> D-Fructose + NADH + H+ (R00875, EC 1.1.1.14). Catalysed by L-iditol 2-dehydrogenase: sord.
  P1,P4-Bis(5'-uridyl) tetraphosphate <=> UTP. P1,P4-Bis(5'-uridyl) tetraphosphate + H2O <=> UTP + UMP (R00969, EC 3.6.1.17). Catalysed by bis(5'-nucleosidyl)-tetraphosphatase: nudt2.
  Dolichyl phosphate D-mannose <=> GDP-mannose + Dolichyl phosphate. GDP-mannose + Dolichyl phosphate <=> GDP + Dolichyl phosphate D-mannose (R01009, EC 2.4.1.83). Catalysed by dolichol-phosphate mannosyltransferase: dpm1 (137800424); dolichol phosphate-mannose biosynthesis regulatory protein: dpm2; dolichol-phosphate mannosyltransferase subunit 3: dpm3 (137784894).
  D-Ribose <=> D-Ribose 5-phosphate. ATP + D-Ribose <=> ADP + D-Ribose 5-phosphate (R01051, EC 2.7.1.15). Catalysed by ribokinase: rbks (137787746).
  ADP-ribose <=> D-Ribose 5-phosphate. ADP-ribose + H2O <=> AMP + D-Ribose 5-phosphate (R01054, EC 3.6.1.13, 3.6.1.53). Catalysed by manganese-dependent ADP-ribose/CDP-alcohol diphosphatase: adprm (137789805); ADP-ribose diphosphatase / 8-oxo-dGDP phosphatase / ADP-D-ribose pyrophosphorylase: nudt5 (137791281); ADP-ribose diphosphatase: nudt9 (137787156).
  Histamine <=> L-Histidine. L-Histidine <=> Histamine + CO2 (R01167, EC 4.1.1.22). Catalysed by histidine decarboxylase: hdc (137801942).
  P1,P4-Bis(5'-guanosyl) tetraphosphate <=> GTP. P1,P4-Bis(5'-guanosyl) tetraphosphate + H2O <=> GTP + GMP (R01232, EC 3.6.1.17). Catalysed by bis(5'-nucleosidyl)-tetraphosphatase: nudt2.
  2-Oxosuccinamate <=> Oxaloacetate. 2-Oxosuccinamate + H2O <=> Oxaloacetate + Ammonia (R00348, EC 3.5.1.3). Catalysed by omega-amidase: nit2.
  Acyl-[acyl-carrier protein] <=> trans-2,3-Dehydroacyl-[acyl-carrier protein]. Acyl-[acyl-carrier protein] + NADP+ <=> trans-2,3-Dehydroacyl-[acyl-carrier protein] + NADPH + H+ (R01404, EC 1.3.1.-). Catalysed by fatty acid synthase, animal type: fasn; mitochondrial enoyl-[acyl-carrier protein] reductase / trans-2-enoyl-CoA reductase: mecr.
  D-Xylose <=> D-Xylonolactone. D-Xylose + NADP+ <=> D-Xylonolactone + NADPH + H+ (R01430, EC 1.1.1.179). Catalysed by dihydrodiol dehydrogenase / D-xylose 1-dehydrogenase (NADP): dhdh.2 (137783455).
  D-Xylose <=> Xylitol. Xylitol + NADP+ <=> D-Xylose + NADPH + H+ (R01431, EC 1.1.1.21). Catalysed by aldehyde reductase: 137791878.
  D-Xylose <=> D-Xylulose (R01432, EC 5.3.1.5). Catalysed by xylose isomerase: 137780977.
  Cob(I)alamin <=> Cobamide coenzyme. ATP + Cob(I)alamin <=> Triphosphate + Cobamide coenzyme (R01492, EC 2.5.1.17). Catalysed by cob(I)alamin adenosyltransferase: mmab.
  Deoxycytidine <=> dCMP. dCMP + H2O <=> Deoxycytidine + Orthophosphate (R01664, EC 3.1.3.5, 3.1.3.89). Catalysed by 5'-nucleotidase: 137787314; 5'-deoxynucleotidase: hddc2; 5'-nucleotidase: nt5e.
  Deoxycytidine <=> dCMP. ATP + Deoxycytidine <=> ADP + dCMP (R01666, EC 2.7.1.74). Catalysed by deoxycitidine/deoxyadenosine/deoxyguanosine kinase: dck.
  Pyridoxal <=> 4-Pyridoxate. Pyridoxal + Oxygen + H2O <=> 4-Pyridoxate + Hydrogen peroxide (R01709, EC 1.2.3.1). Catalysed by aldehyde oxidase: 137793877, 137793964, 137794297.
  Pyridoxal <=> Pyridoxamine. Pyridoxamine + H2O + Oxygen <=> Pyridoxal + Ammonia + Hydrogen peroxide (R01710, EC 1.4.3.5). Catalysed by pyridoxamine 5'-phosphate oxidase: pnpo.
  Pyridoxal <=> Pyridoxine. Pyridoxine + Oxygen <=> Pyridoxal + Hydrogen peroxide (R01711, EC 1.4.3.5). Catalysed by pyridoxamine 5'-phosphate oxidase: pnpo.
  (R)-S-Lactoylglutathione <=> (R)-Lactate. (R)-S-Lactoylglutathione + H2O <=> Glutathione + (R)-Lactate (R01736, EC 3.1.2.6). Catalysed by hydroxyacylglutathione hydrolase: hagh (137787152).
  D-Sorbitol <=> alpha-D-Glucose. D-Sorbitol + NADP+ <=> alpha-D-Glucose + NADPH + H+ (R01787, EC 1.1.1.21). Catalysed by aldehyde reductase: 137791878.
  Sedoheptulose <=> Sedoheptulose 7-phosphate. ATP + Sedoheptulose <=> ADP + Sedoheptulose 7-phosphate (R01844, EC 2.7.1.14). Catalysed by sedoheptulokinase: shpk (137803122).
  D-Glucosamine <=> D-Glucosamine 6-phosphate. ATP + D-Glucosamine <=> ADP + D-Glucosamine 6-phosphate (R01961, EC 2.7.1.1). Catalysed by hexokinase: 137791883, 137791969, 137798789, 137802220, hk2.
  Histamine <=> Imidazole-4-acetaldehyde. Histamine + Oxygen + H2O <=> Imidazole-4-acetaldehyde + Ammonia + Hydrogen peroxide (R02150, EC 1.4.3.22). Catalysed by diamine oxidase: aoc1.
  Imidazole-4-acetaldehyde <=> Imidazole-4-acetate. Imidazole-4-acetaldehyde + NAD+ + H2O <=> Imidazole-4-acetate + NADH + H+ (R04065, EC 1.2.1.3). Catalysed by aldehyde dehydrogenase (NAD+): 137781087, aldh16a1, 137790385, 137790646, aldh3a2b; aldehyde dehydrogenase family 9 member A1: aldh9a1b, aldh9a1a.1; aldehyde dehydrogenase family 7 member A1: aldh7a1.
  Histamine <=> N-Methylhistamine. S-Adenosyl-L-methionine + Histamine <=> S-Adenosyl-L-homocysteine + N-Methylhistamine (R02155, EC 2.1.1.8). Catalysed by histamine N-methyltransferase: 137783004.
  N-Methylhistamine <=> Methylimidazole acetaldehyde. N-Methylhistamine + H2O + Oxygen <=> Methylimidazole acetaldehyde + Ammonia + Hydrogen peroxide (R04674, EC 1.4.3.22, 1.4.3.4). Catalysed by monoamine oxidase: maoa, si:ch211-127i16.2; diamine oxidase: aoc1.
  Methylimidazole acetaldehyde <=> Methylimidazoleacetic acid. Methylimidazole acetaldehyde + NAD+ + H2O <=> Methylimidazoleacetic acid + NADH + H+ (R04996, EC 1.2.1.5). Catalysed by aldehyde dehydrogenase (NAD(P)+): aldh3b4, aldh3b1.
  5alpha-Pregnane-3,20-dione <=> Progesterone. 5alpha-Pregnane-3,20-dione + NADP+ <=> Progesterone + NADPH + H+ (R02208, EC 1.3.1.22). Catalysed by 3-oxo-5-alpha-steroid 4-dehydrogenase 1: srd5a1; 3-oxo-5-alpha-steroid 4-dehydrogenase 2: srd5a2b; 3-oxo-5-alpha-steroid 4-dehydrogenase 3 / polyprenol reductase: srd5a3.
  Prostaglandin H2 <=> Prostaglandin G2. Prostaglandin H2 + Acceptor + H2O <=> Prostaglandin G2 + Reduced acceptor (R00073, EC 1.14.99.1). Catalysed by prostaglandin-endoperoxide synthase 1: pdcl (137783899), ptgs1 (137805171); prostaglandin-endoperoxide synthase 2: ptgs2b (137793473).
  Prostaglandin G2 <=> Arachidonate. Arachidonate + 2 Oxygen <=> Prostaglandin G2 (R01590, EC 1.14.99.1). Catalysed by prostaglandin-endoperoxide synthase 1: pdcl, ptgs1; prostaglandin-endoperoxide synthase 2: ptgs2b.
  Arachidonate <=> Phosphatidylcholine. Phosphatidylcholine + H2O <=> 1-Acyl-sn-glycero-3-phosphocholine + Arachidonate (R01317, EC 3.1.1.4). Catalysed by secretory phospholipase A2: pla2g1b, 137783983, 137784019, pla2g3, pla2g10, proca1, pla2g12a, 137793166, 137794789, 137794790; phospholipase B1, membrane-associated: 137785672, si:dkey-177p2.18, plb1, 137802386; cytosolic phospholipase A2: 137779760, 137779762, 137779763, 137799059; calcium-independent phospholipase A2: pla2g6; HRAS-like suppressor 3: 137787817, 137790122, plaat1l.
  Arachidonate <=> 12(S)-HPETE. Arachidonate + Oxygen <=> 12(S)-HPETE (R01596, EC 1.13.11.31). Catalysed by arachidonate 12-lipoxygenase: alox12 (137792430).
  12(S)-HPETE <=> Hepoxilin A3 (R07039, EC 5.4.4.7). Catalysed by hydroperoxy icosatetraenoate dehydratase/isomerase: 137785949.
  12(S)-HPETE <=> Hepoxilin B3 (R07040, EC 5.4.4.7). Catalysed by hydroperoxy icosatetraenoate dehydratase/isomerase: 137785949.
  14,15-EET <=> 14,15-DHET. 14,15-EET + H2O <=> 14,15-DHET (R07108, EC 3.3.2.10). Catalysed by soluble epoxide hydrolase / lipid-phosphate phosphatase: ephx2.
  11,12-EET <=> 11,12-DHET. 11,12-EET + H2O <=> 11,12-DHET (R07109, EC 3.3.2.10). Catalysed by soluble epoxide hydrolase / lipid-phosphate phosphatase: ephx2.

The pathway described above: Metabolic pathways - Clinocottus analis (woolly sculpin)
KEGG pathway cana01100
